Metabolic pathways - Neorhizobium sp. NCHU2750 (part 6 of 9)
KEGG pathway nen01100
Organism: Neorhizobium sp. NCHU2750 (Prokaryotes > Bacteria > Alphaproteobacteria > Neorhizobium)
Projected from a reference pathway through KEGG orthologs, so not all of it need apply to this organism.

Further reactions
L-Threonine <=> 2-Oxobutanoate. L-Threonine <=> 2-Oxobutanoate + Ammonia (R00996, EC 4.3.1.19). Catalysed by threonine dehydratase: ilvA.
S-Adenosyl-L-homocysteine <=> S-Ribosyl-L-homocysteine. S-Adenosyl-L-homocysteine + H2O <=> S-Ribosyl-L-homocysteine + Adenine (R00194, EC 3.2.2.9). Catalysed by adenosylhomocysteine nucleosidase: pfs.
7,8-Dihydroneopterin 3'-triphosphate <=> 6-Pyruvoyltetrahydropterin. 7,8-Dihydroneopterin 3'-triphosphate <=> 6-Pyruvoyltetrahydropterin + Triphosphate (R04286, EC 4.2.3.12). Catalysed by 6-pyruvoyltetrahydropterin/6-carboxytetrahydropterin synthase: exsC.
L-Tyrosine <=> Tyramine. L-Tyrosine <=> Tyramine + CO2 (R00736, EC 4.1.1.28). Catalysed by aromatic-L-amino-acid/L-tryptophan decarboxylase: NCHU2750_21000.
Ammonia <=> L-Glutamine. ATP + L-Glutamate + Ammonia <=> ADP + Orthophosphate + L-Glutamine (R00253, EC 6.3.1.2). Catalysed by glutamine synthetase: glnA (NCHU2750_03100), glnA (NCHU2750_03380), glnA (NCHU2750_08840), glnA (NCHU2750_11960), glnA (NCHU2750_17570), glnA (NCHU2750_25390).
Very-long-chain acyl-CoA <=> Very-long-chain alpha-carboxyacyl-CoA. ATP + Very-long-chain acyl-CoA + HCO3- <=> ADP + Orthophosphate + Very-long-chain alpha-carboxyacyl-CoA (R13256, EC 6.4.1.-). Catalysed by acetyl-CoA/propionyl-CoA/long-chain acyl-CoA carboxylase, biotin carboxylase, biotin carboxyl carrier protein: bccA.
(2R)-3-Sulfolactate <=> 3-Sulfopyruvate. (2R)-3-Sulfolactate + NAD+ <=> 3-Sulfopyruvate + NADH + H+ (R07136, EC 1.1.1.37). Catalysed by malate dehydrogenase: mdh.
L-Tyrosine <=> 3-(4-Hydroxyphenyl)pyruvate. L-Tyrosine + 2-Oxoglutarate <=> 3-(4-Hydroxyphenyl)pyruvate + L-Glutamate (R00734, EC 2.6.1.1, 2.6.1.9). Catalysed by aspartate aminotransferase: aatA, NCHU2750_47130; histidinol-phosphate aminotransferase: hisC.
3-Oxopropanoate <=> Acetyl-CoA. 3-Oxopropanoate + CoA + NAD+ <=> Acetyl-CoA + CO2 + NADH + H+ (R00705, EC 1.2.1.18, 1.2.1.27). Catalysed by malonate-semialdehyde dehydrogenase (acetylating) / methylmalonate-semialdehyde dehydrogenase: mmsA (NCHU2750_03320).
3-Oxopropanoate <=> Acetyl-CoA. 3-Oxopropanoate + CoA + NADP+ <=> Acetyl-CoA + CO2 + NADPH + H+ (R00706, EC 1.2.1.18). Catalysed by malonate-semialdehyde dehydrogenase (acetylating) / methylmalonate-semialdehyde dehydrogenase: mmsA.
O-Phospho-L-homoserine <=> L-Threonine. O-Phospho-L-homoserine + H2O <=> L-Threonine + Orthophosphate (R01466, EC 4.2.3.1). Catalysed by threonine synthase: thrC (NCHU2750_05310).
3-Dehydrosphinganine <=> Sphinganine. Sphinganine + NADP+ <=> 3-Dehydrosphinganine + NADPH + H+ (R02978, EC 1.1.1.102). Catalysed by 3-dehydrosphinganine reductase: NCHU2750_11560.
2-Hydroxycyclohexane-1-carbonyl-CoA <=> 2-Oxocyclohexane-1-carbonyl-CoA. 2-Hydroxycyclohexane-1-carbonyl-CoA + NAD+ <=> 2-Oxocyclohexane-1-carbonyl-CoA + NADH + H+ (R05582, EC 1.1.1.-). Catalysed by 2-hydroxycyclohexanecarboxyl-CoA dehydrogenase: NCHU2750_47870.
L-Xylulose 5-phosphate <=> L-Ribulose 5-phosphate. L-Ribulose 5-phosphate <=> L-Xylulose 5-phosphate (R03244, EC 5.1.3.22). Catalysed by L-ribulose-5-phosphate 3-epimerase: NCHU2750_45460.
Trimethylamine <=> 2-(Methylthio)ethanesulfonate. Trimethylamine + Coenzyme M <=> 2-(Methylthio)ethanesulfonate + Dimethylamine (R09124, EC 2.1.1.250). Catalysed by trimethylamine---corrinoid protein Co-methyltransferase: mttB (NCHU2750_15830), mttB (NCHU2750_25080).
Acetoacetate <=> (R)-3-Hydroxybutanoate. (R)-3-Hydroxybutanoate + NAD+ <=> Acetoacetate + NADH + H+ (R01361, EC 1.1.1.30). Catalysed by 3-hydroxybutyrate dehydrogenase: bdhA (NCHU2750_24550).
1-Dephospho-KDO2-lipid A <=> 1-PEtN-KDO2-lipid A. Phosphatidylethanolamine + 1-Dephospho-KDO2-lipid A <=> Diacylglycerol + 1-PEtN-KDO2-lipid A (R12202, EC 2.7.8.43). Catalysed by lipid A ethanolaminephosphotransferase: eptA (NCHU2750_41830).
3-Aminopropanal <=> beta-Alanine. 3-Aminopropanal + NAD+ + H2O <=> beta-Alanine + NADH + H+ (R00904, EC 1.2.1.3). Catalysed by aldehyde dehydrogenase (NAD+): NCHU2750_26360, NCHU2750_41300.
D-Glucose 1-phosphate <=> CDP-glucose. CTP + D-Glucose 1-phosphate <=> Diphosphate + CDP-glucose (R00956, EC 2.7.7.33). Catalysed by glucose-1-phosphate cytidylyltransferase: rfbF (NCHU2750_05620).
UDP-N-acetyl-alpha-D-glucosamine <=> UDP-N-acetyl-2-amino-2-deoxy-D-glucuronate. UDP-N-acetyl-alpha-D-glucosamine + 2 NAD+ + H2O <=> UDP-N-acetyl-2-amino-2-deoxy-D-glucuronate + 2 NADH + 2 H+ (R00421, EC 1.1.1.136). Catalysed by UDP-N-acetyl-D-glucosamine dehydrogenase: wbpA (NCHU2750_39560).
UDP-N-acetyl-2-amino-2-deoxy-D-glucuronate <=> UDP-2-acetamido-2-deoxy-alpha-D-ribo-hex-3-uluronate. UDP-N-acetyl-2-amino-2-deoxy-D-glucuronate + NAD+ <=> UDP-2-acetamido-2-deoxy-alpha-D-ribo-hex-3-uluronate + NADH + H+ (R10140, EC 1.1.1.335). Catalysed by UDP-N-acetyl-2-amino-2-deoxyglucuronate dehydrogenase: NCHU2750_04910.
1D-myo-Inositol 3-phosphate <=> myo-Inositol. 1D-myo-Inositol 3-phosphate + H2O <=> myo-Inositol + Orthophosphate (R01187, EC 3.1.3.25). Catalysed by myo-inositol-1(or 4)-monophosphatase: NCHU2750_04010, NCHU2750_27340, NCHU2750_52740, NCHU2750_56890.
Agmatine <=> Putrescine. Agmatine + H2O <=> Putrescine + Urea (R01157, EC 3.5.3.11). Catalysed by agmatinase: speB (NCHU2750_11260), speB (NCHU2750_42150), speB (NCHU2750_42200), speB (NCHU2750_54790), speB (NCHU2750_54840).
5-Hydroxy-L-tryptophan <=> Serotonin. 5-Hydroxy-L-tryptophan <=> Serotonin + CO2 (R02701, EC 4.1.1.28). Catalysed by aromatic-L-amino-acid/L-tryptophan decarboxylase: NCHU2750_21000.
3,4-Dihydroxy-L-phenylalanine <=> Dopamine. 3,4-Dihydroxy-L-phenylalanine <=> Dopamine + CO2 (R02080, EC 4.1.1.28). Catalysed by aromatic-L-amino-acid/L-tryptophan decarboxylase: NCHU2750_21000.
6-Phospho-D-gluconate <=> 2-Dehydro-3-deoxy-6-phospho-D-gluconate. 6-Phospho-D-gluconate <=> 2-Dehydro-3-deoxy-6-phospho-D-gluconate + H2O (R02036, EC 4.2.1.12). Catalysed by phosphogluconate dehydratase: NCHU2750_03060.
D-Galactose <=> alpha-D-Galactose (R10619, EC 5.1.3.3). Catalysed by aldose 1-epimerase: galM (NCHU2750_35180).
2-Oxo-2,3-dihydrofuran-5-acetate <=> 3-Oxoadipate. 2-Oxo-2,3-dihydrofuran-5-acetate + H2O <=> 3-Oxoadipate (R02991, EC 3.1.1.24). Catalysed by 3-oxoadipate enol-lactonase: pcaD (NCHU2750_16630).
1-Acyl-sn-glycerol 3-phosphate <=> Phosphatidate. Phosphatidate + CoA <=> 1-Acyl-sn-glycerol 3-phosphate + Acyl-CoA (R02241, EC 2.3.1.51). Catalysed by 1-acyl-sn-glycerol-3-phosphate acyltransferase: plsC (NCHU2750_33490).
1-Pyrroline-4-hydroxy-2-carboxylate <=> 2,5-Dioxopentanoate. 1-Pyrroline-4-hydroxy-2-carboxylate + H2O <=> 2,5-Dioxopentanoate + Ammonia (R02280, EC 3.5.4.22). Catalysed by 1-pyrroline-4-hydroxy-2-carboxylate deaminase: NCHU2750_01670.
2,5-Dioxopentanoate <=> 2-Oxoglutarate. 2,5-Dioxopentanoate + NADP+ + H2O <=> 2-Oxoglutarate + NADPH + H+ (R00264, EC 1.2.1.3). Catalysed by aldehyde dehydrogenase (NAD+): NCHU2750_26360, NCHU2750_41300.
(S)-1-Pyrroline-5-carboxylate <=> L-Proline. L-Proline + NAD+ <=> (S)-1-Pyrroline-5-carboxylate + NADH + H+ (R01248, EC 1.5.1.2). Catalysed by pyrroline-5-carboxylate reductase: proC.
3-(Methylthio)propanoyl-CoA <=> 3-(Methylthio)acryloyl-CoA. 3-(Methylthio)propanoyl-CoA + Acceptor <=> 3-(Methylthio)acryloyl-CoA + Reduced acceptor (R11130, EC 1.3.99.41). Catalysed by 3-(methylsulfanyl)propanoyl-CoA dehydrogenase: NCHU2750_01400, NCHU2750_04690.
Prephenate <=> 3-(4-Hydroxyphenyl)pyruvate. Prephenate + NAD+ <=> 3-(4-Hydroxyphenyl)pyruvate + CO2 + NADH + H+ (R01728, EC 1.3.1.12). Catalysed by cyclohexadieny/prephenate dehydrogenase: tyrC (NCHU2750_33520).
L-Arogenate <=> L-Tyrosine. L-Arogenate + NAD+ <=> L-Tyrosine + CO2 + NADH + H+ (R00732, EC 1.3.1.43). Catalysed by cyclohexadieny/prephenate dehydrogenase: tyrC.
L-Arogenate <=> L-Phenylalanine. L-Arogenate <=> L-Phenylalanine + H2O + CO2 (R00691, EC 4.2.1.51, 4.2.1.91). Catalysed by cyclohexadienyl dehydratase: pheC; prephenate dehydratase: pheA.
UDP-glucose <=> UDP-6-sulfoquinovose. UDP-glucose + Sulfite <=> UDP-6-sulfoquinovose + H2O (R05775, EC 3.13.1.1). Catalysed by UDP-sulfoquinovose synthase: NCHU2750_26830.
N-Acetyl-D-glucosamine <=> N-Acetyl-D-glucosamine 6-phosphate. ATP + N-Acetyl-D-glucosamine <=> ADP + N-Acetyl-D-glucosamine 6-phosphate (R01201, EC 2.7.1.59). Catalysed by N-acetylglucosamine kinase: NCHU2750_21810.
Hexadecanoic acid <=> Palmitoyl-CoA. ATP + Hexadecanoic acid + CoA <=> AMP + Palmitoyl-CoA + Diphosphate (R01280, EC 6.2.1.3). Catalysed by long-chain-fatty-acid---CoA ligase: fadD (NCHU2750_00830).
Ubiquinone + NADH + H+ => Ubiquinol + NAD+. Ubiquinone + NADH + H+ + 4 H+ <=> Ubiquinol + NAD+ + 4 H+ (R11945, EC 7.1.1.2). Catalysed by NADH-quinone oxidoreductase subunit A: nuoA (NCHU2750_12730); NADH-quinone oxidoreductase subunit B: nuoB (NCHU2750_12740); NADH-quinone oxidoreductase subunit C: nuoC (NCHU2750_12750); NADH-quinone oxidoreductase subunit D: nuoD (NCHU2750_12760); NADH-quinone oxidoreductase subunit E: nuoE (NCHU2750_12770); NADH-quinone oxidoreductase subunit F: nuoF (NCHU2750_12780); NADH-quinone oxidoreductase subunit G: nuoG (NCHU2750_12790); NADH-quinone oxidoreductase subunit H: nuoH (NCHU2750_12800); NADH-quinone oxidoreductase subunit I: nuoI (NCHU2750_12810); NADH-quinone oxidoreductase subunit J: nuoJ (NCHU2750_12820); NADH-quinone oxidoreductase subunit K: nuoK (NCHU2750_12830); NADH-quinone oxidoreductase subunit L: nuoL (NCHU2750_12840); NADH-quinone oxidoreductase subunit M: nuoM (NCHU2750_12850); NADH-quinone oxidoreductase subunit N: nuoN (NCHU2750_12860).
D-Ribose 5-phosphate <=> 5-Phospho-alpha-D-ribose 1-diphosphate. ATP + D-Ribose 5-phosphate <=> AMP + 5-Phospho-alpha-D-ribose 1-diphosphate (R01049, EC 2.7.6.1). Catalysed by ribose-phosphate pyrophosphokinase: prsA (NCHU2750_22790).
2-Oxoadipate <=> Glutaryl-CoA. 2-Oxoadipate + CoA + NAD+ <=> Glutaryl-CoA + CO2 + NADH + H+ (R01933, EC 1.2.1.-). Catalysed by dihydrolipoyl dehydrogenase: lpdA; 2-oxoglutarate dehydrogenase E2 component (dihydrolipoamide succinyltransferase): sucB.
6-Deoxy-6-sulfo-D-fructose <=> 6-Deoxy-6-sulfo-D-fructose 1-phosphate. ATP + 6-Deoxy-6-sulfo-D-fructose <=> ADP + 6-Deoxy-6-sulfo-D-fructose 1-phosphate (R10970, EC 2.7.1.184). Catalysed by sulfofructose kinase: NCHU2750_53550.
Malonyl-[acyl-carrier protein] + Hexadecanoyl-[acp] <=> 3-Oxostearoyl-[acp]. Hexadecanoyl-[acp] + Malonyl-[acyl-carrier protein] <=> 3-Oxostearoyl-[acp] + Acyl-carrier protein + CO2 (R07762, EC 2.3.1.179, 2.3.1.41). Catalysed by 3-oxoacyl-[acyl-carrier-protein] synthase I: fabB; 3-oxoacyl-[acyl-carrier-protein] synthase II: fabF.
3-Oxostearoyl-[acp] <=> (3R)-3-Hydroxyoctadecanoyl-[acyl-carrier protein]. 3-Oxostearoyl-[acp] + NADPH + H+ <=> (3R)-3-Hydroxyoctadecanoyl-[acyl-carrier protein] + NADP+ (R07763, EC 1.1.1.100). Catalysed by 3-oxoacyl-[acyl-carrier protein] reductase: NCHU2750_04290, fabG, NCHU2750_58030.
(3R)-3-Hydroxyoctadecanoyl-[acyl-carrier protein] <=> (2E)-Octadecenoyl-[acp]. (3R)-3-Hydroxyoctadecanoyl-[acyl-carrier protein] <=> (2E)-Octadecenoyl-[acp] + H2O (R07764, EC 2.3.1.-, 4.2.1.-). Catalysed by 3-hydroxyacyl-[acyl-carrier-protein] dehydratase: fabZ.
(2E)-Octadecenoyl-[acp] <=> Octadecanoyl-[acyl-carrier protein]. (2E)-Octadecenoyl-[acp] + NADH + H+ <=> Octadecanoyl-[acyl-carrier protein] + NAD+ (R07765, EC 1.3.1.9). Catalysed by enoyl-[acyl-carrier protein] reductase I: fabI.
Octanoic acid <=> [Lipoyl-carrier protein E2]-N6-octanoyl-L-lysine. ATP + Octanoic acid + Lipoyl-carrier protein E2 <=> [Lipoyl-carrier protein E2]-N6-octanoyl-L-lysine + AMP + Diphosphate (R12429, EC 6.3.1.20). Catalysed by lipoate---protein ligase: lplA (NCHU2750_46950).
Retinol <=> Retinal. Retinol + NAD+ <=> Retinal + NADH + H+ (R02124, EC 1.1.1.1). Catalysed by S-(hydroxymethyl)glutathione dehydrogenase / alcohol dehydrogenase: frmA (NCHU2750_19480); alcohol dehydrogenase, propanol-preferring: adhP (NCHU2750_03280).
CoA <=> Acyl-carrier protein. CoA + Apo-[acyl-carrier protein] <=> Adenosine 3',5'-bisphosphate + Acyl-carrier protein (R01625, EC 2.7.8.7). Catalysed by holo-[acyl-carrier protein] synthase: acpS (NCHU2750_09210).
Pantetheine 4'-phosphate <=> Dephospho-CoA. Dephospho-CoA + H2O <=> Pantetheine 4'-phosphate + AMP (R03036, EC 3.6.1.9). Catalysed by nucleoside triphosphate diphosphatase: mazG (NCHU2750_19710).
Acetoacetyl-CoA <=> Acetoacetate. ATP + Acetoacetate + CoA <=> AMP + Diphosphate + Acetoacetyl-CoA (R01357, EC 6.2.1.16). Catalysed by acetoacetyl-CoA synthetase: acsA (NCHU2750_03220).
Acetoacetyl-CoA <=> (S)-3-Hydroxybutanoyl-CoA. (S)-3-Hydroxybutanoyl-CoA + NADP+ <=> Acetoacetyl-CoA + NADPH + H+ (R01976, EC 1.1.1.157). Catalysed by 3-hydroxybutyryl-CoA dehydrogenase: hbdA.
(S)-3-Hydroxybutanoyl-CoA <=> (R)-3-Hydroxybutanoyl-CoA (R03276, EC 5.1.2.3). Catalysed by 3-hydroxyacyl-CoA dehydrogenase / enoyl-CoA hydratase / 3-hydroxybutyryl-CoA epimerase: fadJ.
(R)-3-Hydroxybutanoyl-CoA <=> Poly-beta-hydroxybutyrate. n (R)-3-Hydroxybutanoyl-CoA <=> Poly-beta-hydroxybutyrate + n CoA (R04254, EC 2.3.1.304). Catalysed by poly[(R)-3-hydroxyalkanoate] polymerase subunit PhaC: phbC (NCHU2750_15580).
Poly-beta-hydroxybutyrate <=> (R)-3-((R)-3-Hydroxybutanoyloxy)butanoate. Poly-beta-hydroxybutyrate + H2O <=> Poly[(R)-3-hydroxybutanoate]x + (R)-3-((R)-3-Hydroxybutanoyloxy)butanoate (R05118, EC 3.1.1.75). Catalysed by poly(3-hydroxybutyrate) depolymerase: depA (NCHU2750_37370).
Propanoyl-CoA <=> Propanoyl phosphate. Propanoyl-CoA + Orthophosphate <=> Propanoyl phosphate + CoA (R00921, EC 2.3.1.8). Catalysed by phosphate acetyltransferase: pta.
2,5-Dichloro-4-oxohex-2-enedioate <=> 2,5-Dichloro-carboxymethylenebut-2-en-4-olide. 2,5-Dichloro-carboxymethylenebut-2-en-4-olide + H2O <=> 2,5-Dichloro-4-oxohex-2-enedioate (R06835, EC 3.1.1.45). Catalysed by carboxymethylenebutenolidase: NCHU2750_03490.
L-Glutamate <=> L-Glutamine. L-Glutamine + H2O <=> L-Glutamate + Ammonia (R00256, EC 3.5.1.2, 6.3.5.5). Catalysed by glutaminase: glsA (NCHU2750_38440); carbamoyl-phosphate synthase large subunit: carB; carbamoyl-phosphate synthase small subunit: carA; phosphoribosylformylglycinamidine synthase subunit PurQ / glutaminase: purQ.
L-Glutamate <=> D-Glutamate (R00260, EC 5.1.1.3). Catalysed by glutamate racemase: murI (NCHU2750_14970).
2-Oxoglutarate <=> L-Glutamate. 2 L-Glutamate + NADP+ <=> L-Glutamine + 2-Oxoglutarate + NADPH + H+ (R00114, EC 1.4.1.13). Catalysed by glutamate synthase (NADPH) large chain: gltB; glutamate synthase (NADPH) small chain: gltD.
L-Glutamate <=> (S)-1-Pyrroline-5-carboxylate. (S)-1-Pyrroline-5-carboxylate + NAD+ + 2 H2O <=> L-Glutamate + NADH + H+ (R00707, EC 1.2.1.88). Catalysed by RHH-type transcriptional regulator, proline utilization regulon repressor / proline dehydrogenase / delta 1-pyrroline-5-carboxylate dehydrogenase: putA.
2-Oxoglutarate <=> L-Glutamate. L-Glutamate + NAD+ + H2O <=> 2-Oxoglutarate + Ammonia + NADH + H+ (R00243, EC 1.4.1.2). Catalysed by glutamate dehydrogenase: gdh (NCHU2750_37000).
Glyoxylate <=> Glycolate. Glycolate + NADP+ <=> Glyoxylate + NADPH + H+ (R00465, EC 1.1.1.79). Catalysed by glyoxylate/hydroxypyruvate reductase: ghrA.
(4R)-4-Hydroxy-2-oxoglutarate <=> L-erythro-4-Hydroxyglutamate. L-erythro-4-Hydroxyglutamate + 2-Oxoglutarate <=> (4R)-4-Hydroxy-2-oxoglutarate + L-Glutamate (R05052, EC 2.6.1.1). Catalysed by aspartate aminotransferase: aatA, NCHU2750_47130.
L-erythro-4-Hydroxyglutamate <=> L-1-Pyrroline-3-hydroxy-5-carboxylate. L-1-Pyrroline-3-hydroxy-5-carboxylate + NAD+ + 2 H2O <=> L-erythro-4-Hydroxyglutamate + NADH + H+ (R04444, EC 1.2.1.88). Catalysed by RHH-type transcriptional regulator, proline utilization regulon repressor / proline dehydrogenase / delta 1-pyrroline-5-carboxylate dehydrogenase: putA.
L-erythro-4-Hydroxyglutamate <=> L-1-Pyrroline-3-hydroxy-5-carboxylate. L-1-Pyrroline-3-hydroxy-5-carboxylate + NADP+ + 2 H2O <=> L-erythro-4-Hydroxyglutamate + NADPH + H+ (R04445, EC 1.2.1.88). Catalysed by RHH-type transcriptional regulator, proline utilization regulon repressor / proline dehydrogenase / delta 1-pyrroline-5-carboxylate dehydrogenase: putA.
L-erythro-4-Hydroxyglutamate <=> L-4-Hydroxyglutamate semialdehyde. L-erythro-4-Hydroxyglutamate + NADH + H+ <=> L-4-Hydroxyglutamate semialdehyde + NAD+ + H2O (R05051, EC 1.2.1.88). Catalysed by RHH-type transcriptional regulator, proline utilization regulon repressor / proline dehydrogenase / delta 1-pyrroline-5-carboxylate dehydrogenase: putA.
(4R)-4-Hydroxy-2-oxoglutarate <=> L-erythro-4-Hydroxyglutamate. D-Aspartate + (4R)-4-Hydroxy-2-oxoglutarate <=> Oxaloacetate + L-erythro-4-Hydroxyglutamate (R05053, EC 2.6.1.21). Catalysed by D-alanine transaminase: dat (NCHU2750_19800), dat (NCHU2750_49020).
Glyoxylate <=> Glycolate. Glycolate + Acceptor <=> Glyoxylate + Reduced acceptor (R00476, EC 1.1.99.14). Catalysed by glycolate dehydrogenase FAD-linked subunit: glcD; glycolate dehydrogenase FAD-binding subunit: glcE; glycolate dehydrogenase iron-sulfur subunit: glcF.
Pyridoxine <=> Pyridoxine phosphate. ATP + Pyridoxine <=> ADP + Pyridoxine phosphate (R01909, EC 2.7.1.35). Catalysed by pyridoxine kinase: pdxK (NCHU2750_19070), pdxK (NCHU2750_36990).
Glycine <=> L-Threonine. L-Threonine <=> Glycine + Acetaldehyde (R00751, EC 4.1.2.48). Catalysed by threonine aldolase: ltaE (NCHU2750_27800), ltaE (NCHU2750_51160).
Pyruvate <=> (S)-Lactate. (S)-Lactate + 2 Ferricytochrome c <=> Pyruvate + 2 Ferrocytochrome c + 2 H+ (R00196, EC 1.1.2.3). Catalysed by L-lactate dehydrogenase (cytochrome): lldA (NCHU2750_24820).
Acetate <=> Acetyl adenylate. ATP + Acetate <=> Diphosphate + Acetyl adenylate (R00316, EC 6.2.1.1). Catalysed by acetyl-CoA synthetase: acs.
Acetyl adenylate <=> Acetyl-CoA. Acetyl adenylate + CoA <=> AMP + Acetyl-CoA (R00236, EC 6.2.1.1). Catalysed by acetyl-CoA synthetase: acs.
Acetaldehyde <=> Acetate. Acetaldehyde + NAD+ + H2O <=> Acetate + NADH + H+ (R00710, EC 1.2.1.3). Catalysed by aldehyde dehydrogenase (NAD+): NCHU2750_26360, NCHU2750_41300.
Acetaldehyde <=> Acetate. Acetaldehyde + NADP+ + H2O <=> Acetate + NADPH + H+ (R00711, EC 1.2.1.-). Catalysed by aldehyde dehydrogenase: aldA (NCHU2750_31510).
Methylphosphonate <=> alpha-D-Ribose 1-methylphosphonate 5-triphosphate. ATP + Methylphosphonate <=> alpha-D-Ribose 1-methylphosphonate 5-triphosphate + Adenine (R10185, EC 2.7.8.37). Catalysed by alpha-D-ribose 1-methylphosphonate 5-triphosphate synthase subunit PhnL: phnL (NCHU2750_39220); alpha-D-ribose 1-methylphosphonate 5-triphosphate synthase subunit PhnI: phnI (NCHU2750_39250); alpha-D-ribose 1-methylphosphonate 5-triphosphate synthase subunit PhnH: phnH (NCHU2750_39260); alpha-D-ribose 1-methylphosphonate 5-triphosphate synthase subunit PhnG: phnG (NCHU2750_39270).
alpha-D-Ribose 1-methylphosphonate 5-triphosphate <=> alpha-D-Ribose 1-methylphosphonate 5-phosphate. alpha-D-Ribose 1-methylphosphonate 5-triphosphate + H2O <=> alpha-D-Ribose 1-methylphosphonate 5-phosphate + Diphosphate (R10186, EC 3.6.1.63). Catalysed by alpha-D-ribose 1-methylphosphonate 5-triphosphate diphosphatase: phnM (NCHU2750_10530), phnM (NCHU2750_39150).
alpha-D-Ribose 1-methylphosphonate 5-phosphate <=> alpha-D-Ribose 1,2-cyclic phosphate 5-phosphate. alpha-D-Ribose 1-methylphosphonate 5-phosphate + S-Adenosyl-L-methionine + Reduced acceptor <=> alpha-D-Ribose 1,2-cyclic phosphate 5-phosphate + Methane + L-Methionine + 5'-Deoxyadenosine + Acceptor (R10204, EC 4.7.1.1). Catalysed by alpha-D-ribose 1-methylphosphonate 5-phosphate C-P lyase: phnJ (NCHU2750_39240).
alpha-D-Ribose 1,2-cyclic phosphate 5-phosphate <=> D-Ribose 1,5-bisphosphate. alpha-D-Ribose 1,2-cyclic phosphate 5-phosphate + H2O <=> D-Ribose 1,5-bisphosphate (R10205, EC 3.1.4.55). Catalysed by phosphoribosyl 1,2-cyclic phosphate phosphodiesterase: NCHU2750_17780.
D-Ribose 1,5-bisphosphate <=> 5-Phospho-alpha-D-ribose 1-diphosphate. D-Ribose 1,5-bisphosphate + ATP <=> 5-Phospho-alpha-D-ribose 1-diphosphate + ADP (R06836, EC 2.7.4.23). Catalysed by ribose 1,5-bisphosphokinase: phnN (NCHU2750_39140).
Pyruvate <=> (R)-Lactate. (R)-Lactate + 2 Ferricytochrome c <=> Pyruvate + 2 Ferrocytochrome c + 2 H+ (R00197, EC 1.1.2.4). Catalysed by D-lactate dehydrogenase (cytochrome): dld (NCHU2750_20920), dld (NCHU2750_49700).
Pyruvate <=> Acetyl-CoA. Pyruvate + CoA + NAD+ <=> Acetyl-CoA + CO2 + NADH + H+ (R00209, EC 1.2.1.104). Catalysed by pyruvate dehydrogenase E1 component subunit alpha: pdhA (NCHU2750_19970); pyruvate dehydrogenase E1 component subunit beta: pdhB (NCHU2750_19960); dihydrolipoyl dehydrogenase: lpdA; pyruvate dehydrogenase E2 component (dihydrolipoyllysine-residue acetyltransferase): pdhC (NCHU2750_19950).
Pyruvate <=> Acetyl-CoA. Acetyl-CoA + Formate <=> CoA + Pyruvate (R00212, EC 2.3.1.54). Catalysed by formate C-acetyltransferase: NCHU2750_31740.
Pyruvate <=> (S)-Lactate. (S)-Lactate + NAD+ <=> Pyruvate + NADH + H+ (R00703, EC 1.1.1.27). Catalysed by L-lactate dehydrogenase: NCHU2750_33980.
Pyruvate <=> (R)-Lactate. (R)-Lactate + NAD+ <=> Pyruvate + NADH + H+ (R00704, EC 1.1.1.28). Catalysed by D-lactate dehydrogenase (quinone): dld (NCHU2750_49180).
Pyruvate <=> L-Cysteine. L-Cysteine + H2O <=> Hydrogen sulfide + Pyruvate + Ammonia (R00782, EC 4.4.1.13). Catalysed by cysteine-S-conjugate beta-lyase: metC.
L-Cystine <=> Thiocysteine. L-Cystine + H2O <=> Pyruvate + Ammonia + Thiocysteine (R02408, EC 4.4.1.13). Catalysed by cysteine-S-conjugate beta-lyase: metC.
L-Cysteate <=> 3-Sulfopyruvate. L-Cysteate + 2-Oxoglutarate <=> 3-Sulfopyruvate + L-Glutamate (R02433, EC 2.6.1.1). Catalysed by aspartate aminotransferase: aatA, NCHU2750_47130.
L-Cysteate <=> Pyruvate. L-Cysteate + H2O <=> Pyruvate + HSO3- + Ammonia (R07634, EC 4.4.1.25). Catalysed by L-cysteate sulfo-lyase: NCHU2750_12260.
Pyruvate <=> D-Alanine. D-Alanine + 2-Oxoglutarate <=> Pyruvate + D-Glutamate (R01148, EC 2.6.1.21). Catalysed by D-alanine transaminase: dat.
D-Alanine <=> D-Alanyl-D-alanine. ATP + 2 D-Alanine <=> ADP + Orthophosphate + D-Alanyl-D-alanine (R01150, EC 6.3.2.4). Catalysed by D-alanine-D-alanine ligase: ddl (NCHU2750_03790), ddl (NCHU2750_21270).
Pyruvate <=> D-Alanine. D-Amino acid + Pyruvate <=> 2-Oxo acid + D-Alanine (R01344, EC 2.6.1.21). Catalysed by D-alanine transaminase: dat.
Pyruvate <=> Mercaptopyruvate. Mercaptopyruvate + Thioredoxin <=> Hydrogen sulfide + Pyruvate + Thioredoxin disulfide (R03105, EC 2.8.1.2). Catalysed by thiosulfate/3-mercaptopyruvate sulfurtransferase: sseA (NCHU2750_14510), sseA (NCHU2750_49690).
Pyruvate <=> Acetate. Pyruvate + Ubiquinone + H2O <=> Acetate + Ubiquinol + CO2 (R03145, EC 1.2.5.1). Catalysed by pyruvate dehydrogenase (quinone): poxB (NCHU2750_48040).
3-Sulfinylpyruvate <=> 3-Sulfino-L-alanine. 3-Sulfino-L-alanine + 2-Oxoglutarate <=> 3-Sulfinylpyruvate + L-Glutamate (R02619, EC 2.6.1.1). Catalysed by aspartate aminotransferase: aatA, NCHU2750_47130.
L-Cysteine + [Enzyme]-cysteine <=> [Enzyme]-S-sulfanylcysteine. [Enzyme]-cysteine + L-Cysteine <=> [Enzyme]-S-sulfanylcysteine + L-Alanine (R07460, EC 2.8.1.7). Catalysed by cysteine desulfurase: NCHU2750_18080.
Taurine <=> Sulfoacetaldehyde. Taurine + Pyruvate <=> Sulfoacetaldehyde + L-Alanine (R05652, EC 2.6.1.77). Catalysed by taurine-pyruvate aminotransferase: tpa (NCHU2750_31190).
Pyruvate <=> (R)-Lactate. (R)-Lactate + Quinone <=> Pyruvate + Hydroquinone (R11591, EC 1.1.5.12). Catalysed by D-lactate dehydrogenase (quinone): dld.
Mercaptopyruvate <=> L-Cysteine. L-Cysteine + 2-Oxoglutarate <=> Mercaptopyruvate + Glutamate (R00896, EC 2.6.1.1). Catalysed by aspartate aminotransferase: aatA, NCHU2750_47130.
Phosphoenolpyruvate <=> Pyruvate. Nucleoside triphosphate + Pyruvate <=> NDP + Phosphoenolpyruvate (R02320, EC 2.7.1.40). Catalysed by pyruvate kinase: pykA.
Glyoxylate <=> Glycolate. Glycolate + NAD+ <=> Glyoxylate + NADH + H+ (R00717, EC 1.1.1.26, 1.1.1.29). Catalysed by glyoxylate reductase: NCHU2750_38930; glycerate dehydrogenase: hprA.
2-Oxoglutarate <=> Succinyl-CoA. 2-Oxoglutarate + CoA + NAD+ <=> Succinyl-CoA + CO2 + NADH + H+ (R08549, EC 1.2.1.105). Catalysed by 2-oxoglutarate dehydrogenase E1 component: sucA; dihydrolipoyl dehydrogenase: lpdA; 2-oxoglutarate dehydrogenase E2 component (dihydrolipoamide succinyltransferase): sucB.
D-Glutamate <=> D-Glutamine. D-Glutamine + H2O <=> D-Glutamate + Ammonia (R01579, EC 3.5.1.2). Catalysed by glutaminase: glsA; phosphoribosylformylglycinamidine synthase subunit PurQ / glutaminase: purQ.
Long-chain acyl-[acyl-carrier protein] <=> 5'-Methylthioadenosine. Acyl-[acyl-carrier protein] + S-Adenosyl-L-methionine <=> Acyl-carrier protein + 5'-Methylthioadenosine + N-Acyl-L-homoserine lactone (R08940, EC 2.3.1.184). Catalysed by acyl homoserine lactone synthase: traI (NCHU2750_55770), traI (NCHU2750_59450).
Succinate semialdehyde <=> 2,4-Dihydroxyhept-2-enedioate. Succinate semialdehyde + Pyruvate <=> 2,4-Dihydroxyhept-2-enedioate (R01647, EC 4.1.2.52). Catalysed by 4-hydroxy-2-oxoheptanedioate aldolase: hpaI (NCHU2750_09010), hpaI (NCHU2750_10630).
2-Hydroxy-6-oxoocta-2,4,7-trienoate <=> 3-Vinylcatechol. 3-Vinylcatechol + Oxygen <=> 2-Hydroxy-6-oxoocta-2,4,7-trienoate (R05404, EC 1.13.11.2). Catalysed by catechol 2,3-dioxygenase: NCHU2750_07480.
2-Methylpropanoyl-CoA <=> 2-Methylprop-2-enoyl-CoA. 2-Methylpropanoyl-CoA + Acceptor <=> 2-Methylprop-2-enoyl-CoA + Reduced acceptor (R02661, EC 1.3.8.7). Catalysed by acyl-CoA dehydrogenase: NCHU2750_44860.
2-Methylprop-2-enoyl-CoA <=> (S)-3-Hydroxyisobutyryl-CoA. 2-Methylprop-2-enoyl-CoA + H2O <=> (S)-3-Hydroxyisobutyryl-CoA (R04224, EC 4.2.1.17). Catalysed by enoyl-CoA hydratase: paaF; 3-hydroxyacyl-CoA dehydrogenase / enoyl-CoA hydratase / 3-hydroxybutyryl-CoA epimerase: fadJ.
(S)-3-Hydroxyisobutyrate <=> (S)-Methylmalonate semialdehyde. (S)-3-Hydroxyisobutyrate + NAD+ <=> (S)-Methylmalonate semialdehyde + NADH + H+ (R05066, EC 1.1.1.31). Catalysed by 3-hydroxyisobutyrate dehydrogenase: mmsB (NCHU2750_16880), NCHU2750_39990, mmsB (NCHU2750_44730), mmsB (NCHU2750_48510).
(S)-Methylmalonate semialdehyde <=> Propanoyl-CoA. (S)-Methylmalonate semialdehyde + CoA + NAD+ <=> Propanoyl-CoA + CO2 + NADH + H+ (R00935, EC 1.2.1.27). Catalysed by malonate-semialdehyde dehydrogenase (acetylating) / methylmalonate-semialdehyde dehydrogenase: mmsA.
(S)-Methylmalonate semialdehyde <=> Methylmalonate. (S)-Methylmalonate semialdehyde + NAD+ + H2O <=> Methylmalonate + NADH + H+ (R03869, EC 1.2.1.3). Catalysed by aldehyde dehydrogenase (NAD+): NCHU2750_26360, NCHU2750_41300.
Phosphatidylcholine <=> Phosphatidate. Phosphatidylcholine + H2O <=> Phosphatidate + Choline (R01310, EC 3.1.4.4). Catalysed by phospholipase D1/2: NCHU2750_30620.
D-Phenylalanine <=> Phenylpyruvate. D-Phenylalanine + H2O + Quinone <=> Phenylpyruvate + Ammonia + Hydroquinone (R01374, EC 1.4.5.1). Catalysed by D-amino-acid dehydrogenase: dadA (NCHU2750_31660), dadA (NCHU2750_50450).
D-Phenylalanine <=> Phenylpyruvate. D-Phenylalanine + 2-Oxoglutarate <=> Phenylpyruvate + D-Glutamate (R01582, EC 2.6.1.21). Catalysed by D-alanine transaminase: dat.
2-Phenylacetamide <=> Phenylacetic acid. 2-Phenylacetamide + H2O <=> Phenylacetic acid + Ammonia (R02540, EC 3.5.1.4). Catalysed by amidase: NCHU2750_12060, NCHU2750_41610, NCHU2750_47050, NCHU2750_51440.
3-Fumarylpyruvate <=> Fumarate + Pyruvate. 3-Fumarylpyruvate + H2O <=> Fumarate + Pyruvate (R01085, EC 3.7.1.20). Catalysed by fumarylpyruvate hydrolase: NCHU2750_16350.
L-Phenylalanine <=> N-Acetyl-L-phenylalanine. Acetyl-CoA + L-Phenylalanine <=> CoA + N-Acetyl-L-phenylalanine (R00693, EC 2.3.1.53). Catalysed by L-phenylalanine/L-methionine N-acetyltransferase: yhhY (NCHU2750_21170).
L-Phenylalanine <=> 2-Phenylacetamide. L-Phenylalanine + Oxygen <=> 2-Phenylacetamide + CO2 (R00698, EC 1.11.1.21). Catalysed by catalase-peroxidase: katA (NCHU2750_11600).
L-Phenylalanine <=> Phenethylamine. L-Phenylalanine <=> Phenethylamine + CO2 (R00699, EC 4.1.1.28). Catalysed by aromatic-L-amino-acid/L-tryptophan decarboxylase: NCHU2750_21000.
Mandelonitrile <=> Prunasin. Prunasin + H2O <=> Mandelonitrile + D-Glucose (R02558, EC 3.2.1.21). Catalysed by beta-glucosidase: bglX (NCHU2750_50360); beta-glucosidase: bglB (NCHU2750_29230).
Prunasin <=> Amygdalin. Prunasin + D-Glucose <=> Amygdalin + H2O (R02985, EC 3.2.1.21). Catalysed by beta-glucosidase: bglX; beta-glucosidase: bglB.
Quercetin <=> Isoquercitrin. Isoquercitrin + H2O <=> Quercetin + beta-D-Glucose (R13065, EC 3.2.1.21). Catalysed by beta-glucosidase: bglX; beta-glucosidase: bglB.
4-Coumaryl alcohol <=> p-Hydroxyphenyl lignin (R04007, EC 1.11.1.21). Catalysed by catalase-peroxidase: katA.
Coniferyl alcohol <=> Guaiacyl lignin (R02596, EC 1.11.1.21). Catalysed by catalase-peroxidase: katA.
Sinapyl alcohol <=> Syringyl lignin (R03919, EC 1.11.1.21). Catalysed by catalase-peroxidase: katA.
